octane oxidation in an organism or community that the file does not name
Subsystem of GCA_900200035.1 (dienerlab/2026_strain_course), a genome-scale metabolic model of an organism or community that the file does not name. It holds 58 reactions and 17 genes.

1. 2,5-dioxopentanoate:NADP+ 5-oxidoreductase, EC 1.2.1.3
   H2O + NADP + 2,5-Dioxopentanoate <-> 2 H+ + NADPH + 2-Oxoglutarate  (cytosol)
   Genes: FZTC01000010_1_132 or FZTC01000010_1_88 or FZTC01000012_1_65 or FZTC01000014_1_61 or FZTC01000014_1_76 or FZTC01000015_1_42 or FZTC01000015_1_516 or FZTC01000017_1_115 or FZTC01000019_1_121 or FZTC01000019_1_164 or FZTC01000019_1_171 or FZTC01000019_1_464 or FZTC01000019_1_53 or FZTC01000019_1_787

2. Acetaldehyde:NAD+ oxidoreductase, EC 1.2.1.3
   H2O + NAD + Acetaldehyde -> 2 H+ + NADH + Acetate  (cytosol)
   Genes: FZTC01000010_1_132 or FZTC01000010_1_88 or FZTC01000012_1_65 or FZTC01000014_1_61 or FZTC01000014_1_76 or FZTC01000015_1_42 or FZTC01000015_1_516 or FZTC01000017_1_115 or FZTC01000019_1_121 or FZTC01000019_1_164 or FZTC01000019_1_171 or FZTC01000019_1_464 or FZTC01000019_1_53 or FZTC01000019_1_787

3. 3-aminopropanal:NAD+ oxidoreductase, EC 1.2.1.3
   2 H+ + NADH + beta-Alanine <-> H2O + NAD + 3-Aminopropanal  (cytosol)
   Genes: FZTC01000010_1_132 or FZTC01000010_1_88 or FZTC01000012_1_65 or FZTC01000014_1_61 or FZTC01000014_1_76 or FZTC01000015_1_42 or FZTC01000015_1_516 or FZTC01000017_1_115 or FZTC01000019_1_121 or FZTC01000019_1_164 or FZTC01000019_1_171 or FZTC01000019_1_464 or FZTC01000019_1_53 or FZTC01000019_1_787

4. Butanoate:CoA ligase (AMP-forming), EC 6.2.1.2, 6.2.1.3
   ATP + CoA + Butyrate -> PPi + H+ + AMP + Butyryl-CoA  (cytosol)
   Genes: FZTC01000020_1_99 or FZTC01000034_1_26

5. Palmitate:CoA ligase (AMP-forming), EC 6.2.1.2, 6.2.1.3
   ATP + CoA + Palmitate -> PPi + H+ + AMP + Palmitoyl-CoA  (cytosol)
   Genes: FZTC01000020_1_99 or FZTC01000034_1_26

6. D-Glyceraldehyde:NAD+ oxidoreductase, EC 1.2.1.3
   H2O + NAD + D-Glyceraldehyde -> 2 H+ + NADH + Glycerate  (cytosol)
   Genes: FZTC01000010_1_132 or FZTC01000010_1_88 or FZTC01000012_1_65 or FZTC01000014_1_61 or FZTC01000014_1_76 or FZTC01000015_1_42 or FZTC01000015_1_516 or FZTC01000017_1_115 or FZTC01000019_1_121 or FZTC01000019_1_164 or FZTC01000019_1_171 or FZTC01000019_1_464 or FZTC01000019_1_53 or FZTC01000019_1_787

7. 4-Aminobutyraldehyde:NAD+ oxidoreductase, EC 1.2.1.3
   H2O + NADP + 4-Aminobutanal -> 2 H+ + NADPH + GABA  (cytosol)
   Genes: FZTC01000010_1_132 or FZTC01000010_1_88 or FZTC01000012_1_65 or FZTC01000014_1_61 or FZTC01000014_1_76 or FZTC01000015_1_42 or FZTC01000015_1_516 or FZTC01000017_1_115 or FZTC01000019_1_121 or FZTC01000019_1_164 or FZTC01000019_1_171 or FZTC01000019_1_464 or FZTC01000019_1_53 or FZTC01000019_1_787

8. 4-aminobutanal:NAD+ 1-oxidoreductase, EC 1.2.1.3
   H2O + NAD + 4-Aminobutanal -> 2 H+ + NADH + GABA  (cytosol)
   Genes: FZTC01000010_1_132 or FZTC01000010_1_88 or FZTC01000012_1_65 or FZTC01000014_1_61 or FZTC01000014_1_76 or FZTC01000015_1_42 or FZTC01000015_1_516 or FZTC01000017_1_115 or FZTC01000019_1_121 or FZTC01000019_1_164 or FZTC01000019_1_171 or FZTC01000019_1_464 or FZTC01000019_1_53 or FZTC01000019_1_787

9. Indole-3-acetaldehyde:NAD+ oxidoreductase, EC 1.2.1.3
   H2O + NAD + Indoleacetaldehyde <-> 2 H+ + NADH + Indoleacetate  (cytosol)
   Genes: FZTC01000010_1_132 or FZTC01000010_1_88 or FZTC01000012_1_65 or FZTC01000014_1_61 or FZTC01000014_1_76 or FZTC01000015_1_42 or FZTC01000015_1_516 or FZTC01000017_1_115 or FZTC01000019_1_121 or FZTC01000019_1_164 or FZTC01000019_1_171 or FZTC01000019_1_464 or FZTC01000019_1_53 or FZTC01000019_1_787

10. 2-Propyn-1-al:NAD+ oxidoreductase, EC 1.2.1.3
   H2O + NAD + 2-Propyn-1-al <-> 2 H+ + NADH + Propynoate  (cytosol)
   Genes: FZTC01000010_1_132 or FZTC01000010_1_88 or FZTC01000012_1_65 or FZTC01000014_1_61 or FZTC01000014_1_76 or FZTC01000015_1_42 or FZTC01000015_1_516 or FZTC01000017_1_115 or FZTC01000019_1_121 or FZTC01000019_1_164 or FZTC01000019_1_171 or FZTC01000019_1_464 or FZTC01000019_1_53 or FZTC01000019_1_787

11. D-Glucuronolactone:NAD+ oxidoreductase, EC 1.2.1.3
   2 H2O + NAD + Glucurone -> 3 H+ + NADH + D-Glucarate  (cytosol)
   Genes: FZTC01000010_1_132 or FZTC01000010_1_88 or FZTC01000012_1_65 or FZTC01000014_1_61 or FZTC01000014_1_76 or FZTC01000015_1_42 or FZTC01000015_1_516 or FZTC01000017_1_115 or FZTC01000019_1_121 or FZTC01000019_1_164 or FZTC01000019_1_171 or FZTC01000019_1_464 or FZTC01000019_1_53 or FZTC01000019_1_787

12. 4-Trimethylammoniobutanal:NAD+ 1-oxidoreductase, EC 1.2.1.3
   H2O + NAD + 4-Trimethylammoniobutanal <-> 2 H+ + NADH + gamma-butyrobetaine  (cytosol)
   Genes: FZTC01000010_1_132 or FZTC01000010_1_88 or FZTC01000012_1_65 or FZTC01000014_1_61 or FZTC01000014_1_76 or FZTC01000015_1_42 or FZTC01000015_1_516 or FZTC01000017_1_115 or FZTC01000019_1_121 or FZTC01000019_1_164 or FZTC01000019_1_171 or FZTC01000019_1_464 or FZTC01000019_1_53 or FZTC01000019_1_787

13. 3,4-Dihydroxyphenylacetaldehyde:NAD+ oxidoreductase, EC 1.2.1.3
   H2O + NAD + Protocatechuatealdehyde <-> 2 H+ + NADH + Homoprotocatechuate  (cytosol)
   Genes: FZTC01000010_1_132 or FZTC01000010_1_88 or FZTC01000012_1_65 or FZTC01000014_1_61 or FZTC01000014_1_76 or FZTC01000015_1_42 or FZTC01000015_1_516 or FZTC01000017_1_115 or FZTC01000019_1_121 or FZTC01000019_1_164 or FZTC01000019_1_171 or FZTC01000019_1_464 or FZTC01000019_1_53 or FZTC01000019_1_787

14. (S)-Methylmalonate semialdehyde:NAD+ oxidoreductase, EC 1.2.1.3
   H2O + NAD + 3-Oxo-2-methylpropanoate <-> 2 H+ + NADH + Methylmalonate  (cytosol)
   Genes: FZTC01000010_1_132 or FZTC01000010_1_88 or FZTC01000012_1_65 or FZTC01000014_1_61 or FZTC01000014_1_76 or FZTC01000015_1_42 or FZTC01000015_1_516 or FZTC01000017_1_115 or FZTC01000019_1_121 or FZTC01000019_1_164 or FZTC01000019_1_171 or FZTC01000019_1_464 or FZTC01000019_1_53 or FZTC01000019_1_787

15. Imidazole acetaldehyde:NAD+ oxidoreductase, EC 1.2.1.3
   H2O + NAD + Imidazole acetaldehyde <-> 2 H+ + NADH + 4-Imidazoleacetate  (cytosol)
   Genes: FZTC01000010_1_132 or FZTC01000010_1_88 or FZTC01000012_1_65 or FZTC01000014_1_61 or FZTC01000014_1_76 or FZTC01000015_1_42 or FZTC01000015_1_516 or FZTC01000017_1_115 or FZTC01000019_1_121 or FZTC01000019_1_164 or FZTC01000019_1_171 or FZTC01000019_1_464 or FZTC01000019_1_53 or FZTC01000019_1_787

16. 3alpha,7alpha-Dihydroxy-5beta-cholestan-26-al:NAD+ oxidoreductase, EC 1.2.1.3
   H2O + NAD + 3alpha,7alpha-Dihydroxy-5beta-cholestan-26-al <-> 2 H+ + NADH + 3alpha,7alpha-Dihydroxy-5beta-cholestanate  (cytosol)
   Genes: FZTC01000010_1_132 or FZTC01000010_1_88 or FZTC01000012_1_65 or FZTC01000014_1_61 or FZTC01000014_1_76 or FZTC01000015_1_42 or FZTC01000015_1_516 or FZTC01000017_1_115 or FZTC01000019_1_121 or FZTC01000019_1_164 or FZTC01000019_1_171 or FZTC01000019_1_464 or FZTC01000019_1_53 or FZTC01000019_1_787

17. 3,4-Dihydroxymandelaldehyde:NAD+ oxidoreductase, EC 1.2.1.3
   H2O + NAD + 3,4-Dihydroxymandelaldehyde <-> 2 H+ + NADH + Dihydroxymandelic acid  (cytosol)
   Genes: FZTC01000010_1_132 or FZTC01000010_1_88 or FZTC01000012_1_65 or FZTC01000014_1_61 or FZTC01000014_1_76 or FZTC01000015_1_42 or FZTC01000015_1_516 or FZTC01000017_1_115 or FZTC01000019_1_121 or FZTC01000019_1_164 or FZTC01000019_1_171 or FZTC01000019_1_464 or FZTC01000019_1_53 or FZTC01000019_1_787

18. 3-Methoxy-4-hydroxyphenylglycolaldehyde:NAD+ oxidoreductase, EC 1.2.1.3
   H2O + NAD + 3-Methoxy-4-hydroxyphenylglycolaldehyde <-> 2 H+ + NADH + Vanillylmandelic acid  (cytosol)
   Genes: FZTC01000010_1_132 or FZTC01000010_1_88 or FZTC01000012_1_65 or FZTC01000014_1_61 or FZTC01000014_1_76 or FZTC01000015_1_42 or FZTC01000015_1_516 or FZTC01000017_1_115 or FZTC01000019_1_121 or FZTC01000019_1_164 or FZTC01000019_1_171 or FZTC01000019_1_464 or FZTC01000019_1_53 or FZTC01000019_1_787

19. 5-Hydroxyindoleacetaldehyde:NAD+ oxidoreductase, EC 1.2.1.3
   H2O + NAD + 5-Hydroxyindoleacetaldehyde <-> 2 H+ + NADH + 5-Hydroxyindoleacetate  (cytosol)
   Genes: FZTC01000010_1_132 or FZTC01000010_1_88 or FZTC01000012_1_65 or FZTC01000014_1_61 or FZTC01000014_1_76 or FZTC01000015_1_42 or FZTC01000015_1_516 or FZTC01000017_1_115 or FZTC01000019_1_121 or FZTC01000019_1_164 or FZTC01000019_1_171 or FZTC01000019_1_464 or FZTC01000019_1_53 or FZTC01000019_1_787

20. N4-Acetylaminobutanal:NAD+ oxidoreductase, EC 1.2.1.3
   H2O + NAD + N4-Acetylaminobutanal <-> 2 H+ + NADH + 4-Acetamidobutanoate  (cytosol)
   Genes: FZTC01000010_1_132 or FZTC01000010_1_88 or FZTC01000012_1_65 or FZTC01000014_1_61 or FZTC01000014_1_76 or FZTC01000015_1_42 or FZTC01000015_1_516 or FZTC01000017_1_115 or FZTC01000019_1_121 or FZTC01000019_1_164 or FZTC01000019_1_171 or FZTC01000019_1_464 or FZTC01000019_1_53 or FZTC01000019_1_787

21. Chloroacetaldehyde:NAD+ oxidoreductase, EC 1.2.1.3
   H2O + NAD + 2-Chloroethanal <-> 2 H+ + NADH + Chloroacetic acid  (cytosol)
   Genes: FZTC01000012_1_65 or FZTC01000014_1_61 or FZTC01000014_1_76 or FZTC01000015_1_42 or FZTC01000015_1_516 or FZTC01000017_1_115 or FZTC01000019_1_121 or FZTC01000019_1_164 or FZTC01000019_1_464 or FZTC01000019_1_53 or FZTC01000019_1_787

22. Aldehyde:NAD+ oxidoreductase, EC 1.2.1.3
   H2O + NAD + Perillaldehyde <-> 2 H+ + NADH + Perillic acid  (cytosol)
   Genes: FZTC01000010_1_132 or FZTC01000010_1_88 or FZTC01000012_1_65 or FZTC01000014_1_61 or FZTC01000014_1_76 or FZTC01000015_1_42 or FZTC01000015_1_516 or FZTC01000017_1_115 or FZTC01000019_1_121 or FZTC01000019_1_164 or FZTC01000019_1_171 or FZTC01000019_1_464 or FZTC01000019_1_53 or FZTC01000019_1_787

23. FACOAL140(ISO), EC 6.2.1.2, 6.2.1.3
   ATP + CoA + fa1 -> PPi + AMP + fa1coa  (cytosol)
   Genes: FZTC01000020_1_99 or FZTC01000034_1_26

24. FACOAL150(anteiso), EC 6.2.1.2, 6.2.1.3
   ATP + CoA + fa4 -> PPi + AMP + fa4coa  (cytosol)
   Genes: FZTC01000020_1_99 or FZTC01000034_1_26

25. FACOAL150(ISO), EC 6.2.1.2, 6.2.1.3
   ATP + CoA + fa3 -> PPi + AMP + fa3coa  (cytosol)
   Genes: FZTC01000020_1_99 or FZTC01000034_1_26

26. FACOAL160(ISO), EC 6.2.1.2, 6.2.1.3
   ATP + CoA + fa6 -> PPi + AMP + fa6coa  (cytosol)
   Genes: FZTC01000020_1_99 or FZTC01000034_1_26

27. FACOAL170(anteiso), EC 6.2.1.2, 6.2.1.3
   ATP + CoA + fa12 -> PPi + AMP + fa12coa  (cytosol)
   Genes: FZTC01000020_1_99 or FZTC01000034_1_26

28. FACOAL170(ISO), EC 6.2.1.2, 6.2.1.3
   ATP + CoA + fa11 -> PPi + AMP + fa11coa  (cytosol)
   Genes: FZTC01000020_1_99 or FZTC01000034_1_26

29. acyl-coenzyme A ligase, EC 6.2.1.2, 6.2.1.3
   ATP + CoA + Myristic acid -> PPi + H+ + AMP + Myristoyl-CoA  (cytosol)
   Genes: FZTC01000020_1_99 or FZTC01000034_1_26

30. Rubredoxin:NAD+ oxidoreductase, EC 1.18.1.3
   H+ + NAD + 2 Reduced rubredoxin <-> NADH + 2 Oxidized rubredoxin  (cytosol)
   Genes: FZTC01000019_1_223

31. fatty-acid-CoA ligase (decanoate transport via vectoral Co-A coupling), EC 6.2.1.2, 6.2.1.3
   ATP [cytosol] + CoA [cytosol] + H+ [extracellular space] + Decanoate [extracellular space] -> PPi [cytosol] + 2 H+ [cytosol] + AMP [cytosol] + Decanoyl-CoA [cytosol]
   Genes: FZTC01000020_1_99 or FZTC01000034_1_26

32. fatty-acid-CoA ligase (dodecanoate transport via vectoral Co-A coupling), EC 6.2.1.2, 6.2.1.3
   ATP [cytosol] + CoA [cytosol] + H+ [extracellular space] + ddca [extracellular space] -> PPi [cytosol] + 2 H+ [cytosol] + AMP [cytosol] + Lauroyl-CoA [cytosol]
   Genes: FZTC01000020_1_99 or FZTC01000034_1_26

33. fatty-acid-CoA ligase (tetradecanoate transport via vectoral Co-A coupling), EC 6.2.1.2, 6.2.1.3
   ATP [cytosol] + CoA [cytosol] + H+ [extracellular space] + Myristic acid [extracellular space] -> PPi [cytosol] + 2 H+ [cytosol] + AMP [cytosol] + Myristoyl-CoA [cytosol]
   Genes: FZTC01000020_1_99 or FZTC01000034_1_26

34. fatty-acid-CoA ligase (tetradecenoate transport via vectoral Co-A coupling), EC 6.2.1.2, 6.2.1.3
   ATP [cytosol] + CoA [cytosol] + H+ [extracellular space] + tetradecenoate [extracellular space] -> PPi [cytosol] + H+ [cytosol] + AMP [cytosol] + Tetradecenoyl-CoA [cytosol]
   Genes: FZTC01000020_1_99 or FZTC01000034_1_26

35. fatty-acid-CoA ligase (hexadecanoate transport via vectoral Co-A coupling), EC 6.2.1.2, 6.2.1.3
   ATP [cytosol] + CoA [cytosol] + H+ [extracellular space] + Palmitate [extracellular space] -> PPi [cytosol] + 2 H+ [cytosol] + AMP [cytosol] + Palmitoyl-CoA [cytosol]
   Genes: FZTC01000020_1_99 or FZTC01000034_1_26

36. fatty-acid-CoA ligase (hexadecenoate transport via vectoral Co-A coupling), EC 6.2.1.2, 6.2.1.3
   ATP [cytosol] + CoA [cytosol] + H+ [extracellular space] + hexadecenoate [extracellular space] -> PPi [cytosol] + H+ [cytosol] + AMP [cytosol] + Hexadecenoyl-CoA [cytosol]
   Genes: FZTC01000020_1_99 or FZTC01000034_1_26

37. fatty-acid-CoA ligase (octadecanoate transport via vectoral Co-A coupling), EC 6.2.1.2, 6.2.1.3
   ATP [cytosol] + CoA [cytosol] + H+ [extracellular space] + ocdca [extracellular space] -> PPi [cytosol] + 2 H+ [cytosol] + AMP [cytosol] + strcoa [cytosol]
   Genes: FZTC01000020_1_99 or FZTC01000034_1_26

38. fatty-acid-CoA ligase (octadecenoate transport via vectoral Co-A coupling), EC 6.2.1.2, 6.2.1.3
   ATP [cytosol] + CoA [cytosol] + H+ [extracellular space] + octadecenoate [extracellular space] -> PPi [cytosol] + H+ [cytosol] + AMP [cytosol] + Octadecenoyl-CoA [cytosol]
   Genes: FZTC01000020_1_99 or FZTC01000034_1_26

39. fatty-acid-CoA ligase (hexanoate transport via vectoral Co-A coupling), EC 6.2.1.2, 6.2.1.3
   ATP [cytosol] + CoA [cytosol] + H+ [extracellular space] + Hexanoate [extracellular space] -> PPi [cytosol] + 2 H+ [cytosol] + AMP [cytosol] + Hexanoyl-CoA [cytosol]
   Genes: FZTC01000020_1_99 or FZTC01000034_1_26

40. fatty-acid-CoA ligase (octanoate transport via vectoral Co-A coupling), EC 6.2.1.2, 6.2.1.3
   ATP [cytosol] + CoA [cytosol] + H+ [extracellular space] + octanoate [extracellular space] -> PPi [cytosol] + 2 H+ [cytosol] + AMP [cytosol] + Octanoyl-CoA [cytosol]
   Genes: FZTC01000020_1_99 or FZTC01000034_1_26

41. fatty-acid--CoA ligase (octadecynoate), EC 6.2.1.2, 6.2.1.3
   ATP + CoA + octadecynoate -> PPi + AMP + Octadecynoyl-CoA  (cytosol)
   Genes: FZTC01000020_1_99 or FZTC01000034_1_26

42. acyl-coenzyme A ligase, EC 6.2.1.2, 6.2.1.3
   ATP + CoA + ocdca -> PPi + H+ + AMP + strcoa  (cytosol)
   Genes: FZTC01000020_1_99 or FZTC01000034_1_26

43. acyl-coenzyme A ligase, EC 6.2.1.2, 6.2.1.3
   ATP + CoA + ddca -> PPi + H+ + AMP + Lauroyl-CoA  (cytosol)
   Genes: FZTC01000020_1_99 or FZTC01000034_1_26

44. fatty-acid--CoA ligase (decanoate), peroxisomal, EC 6.2.1.2, 6.2.1.3
   ATP + CoA + Decanoate -> PPi + H+ + AMP + Decanoyl-CoA  (cytosol)
   Genes: FZTC01000020_1_99 or FZTC01000034_1_26

45. 1-octanal dehydrogenase (NAD+), EC 1.2.1.3
   H2O + NAD + octanal <-> 2 H+ + NADH + octanoate  (cytosol)
   Genes: FZTC01000010_1_132 or FZTC01000010_1_88 or FZTC01000012_1_65 or FZTC01000014_1_61 or FZTC01000014_1_76 or FZTC01000015_1_42 or FZTC01000015_1_516 or FZTC01000017_1_115 or FZTC01000019_1_121 or FZTC01000019_1_164 or FZTC01000019_1_171 or FZTC01000019_1_464 or FZTC01000019_1_53 or FZTC01000019_1_787

46. octanoyl-CoA ligase, EC 6.2.1.2, 6.2.1.3
   ATP + CoA + octanoate -> PPi + H+ + AMP + Octanoyl-CoA  (cytosol)
   Genes: FZTC01000020_1_99 or FZTC01000034_1_26

47. fatty aldehyde dehydrogenase, EC 1.2.1.3
   H2O + NAD + 1-Octanal <-> 2 H+ + NADH + octanoate  (cytosol)
   Genes: FZTC01000010_1_132 or FZTC01000010_1_88 or FZTC01000012_1_65 or FZTC01000014_1_61 or FZTC01000014_1_76 or FZTC01000015_1_42 or FZTC01000015_1_516 or FZTC01000017_1_115 or FZTC01000019_1_121 or FZTC01000019_1_164 or FZTC01000019_1_171 or FZTC01000019_1_464 or FZTC01000019_1_53 or FZTC01000019_1_787

48. fatty-acid--CoA ligase (Iso-C16:1), EC 6.2.1.2, 6.2.1.3
   ATP + CoA + Fatty acid (Iso-C16:1) <-> PPi + H+ + AMP + Iso-C16:1 CoA  (cytosol)
   Genes: FZTC01000020_1_99 or FZTC01000034_1_26

49. fatty-acid--CoA ligase (anteiso-C17:1), EC 6.2.1.2, 6.2.1.3
   ATP + CoA + Fatty acid (Anteiso-C17:1) <-> PPi + H+ + AMP + Anteiso-C17:1 CoA  (cytosol)
   Genes: FZTC01000020_1_99 or FZTC01000034_1_26

50. fatty-acid--CoA ligase (Iso-C17:1), EC 6.2.1.2, 6.2.1.3
   ATP + CoA + Fatty acid (Iso-C17:1) <-> PPi + H+ + AMP + Iso-C17:1 CoA  (cytosol)
   Genes: FZTC01000020_1_99 or FZTC01000034_1_26

51. fatty-acid--CoA ligase (Iso-C14:0), EC 6.2.1.2, 6.2.1.3
   ATP + CoA + fa1 -> PPi + AMP + Iso-C14:0 CoA  (cytosol)
   Genes: FZTC01000020_1_99 or FZTC01000034_1_26

52. fatty-acid--CoA ligase (anteiso-C15:0), EC 6.2.1.2, 6.2.1.3
   ATP + CoA + fa4 -> PPi + AMP + Anteiso-C15:0 CoA  (cytosol)
   Genes: FZTC01000020_1_99 or FZTC01000034_1_26

53. fatty-acid--CoA ligase (Iso-C15:0), EC 6.2.1.2, 6.2.1.3
   ATP + CoA + fa3 -> PPi + AMP + Iso-C15:0 CoA  (cytosol)
   Genes: FZTC01000020_1_99 or FZTC01000034_1_26

54. fatty-acid--CoA ligase (Iso-C16:0), EC 6.2.1.2, 6.2.1.3
   ATP + CoA + fa6 -> PPi + AMP + Iso-C16:0 CoA  (cytosol)
   Genes: FZTC01000020_1_99 or FZTC01000034_1_26

55. fatty-acid--CoA ligase (Iso-C17:0), EC 6.2.1.2, 6.2.1.3
   ATP + CoA + fa11 -> PPi + AMP + Iso-C17:0 CoA  (cytosol)
   Genes: FZTC01000020_1_99 or FZTC01000034_1_26

56. octanal dehydrogenase, EC 1.2.1.3
   H2O + NAD + 1-Octanal -> 2 H+ + NADH + octanoate  (cytosol)
   Genes: FZTC01000010_1_132 or FZTC01000010_1_88 or FZTC01000012_1_65 or FZTC01000014_1_61 or FZTC01000014_1_76 or FZTC01000015_1_42 or FZTC01000015_1_516 or FZTC01000017_1_115 or FZTC01000019_1_121 or FZTC01000019_1_164 or FZTC01000019_1_171 or FZTC01000019_1_464 or FZTC01000019_1_53 or FZTC01000019_1_787

57. acyl coa transferase (c18:1(c9)), EC 6.2.1.2, 6.2.1.3
   ATP + CoA + Oleate -> PPi + H+ + AMP + cis-octadec-9-enoyl-coa  (cytosol)
   Genes: FZTC01000020_1_99 or FZTC01000034_1_26

58. 3-Butyn-1-al:NAD+ oxidoreductase, EC 1.2.1.3
   H2O + NAD + 3-Butyn-1-al <-> 2 H+ + NADH + 3-Butynoate  (cytosol)
   Genes: FZTC01000010_1_132 or FZTC01000010_1_88 or FZTC01000012_1_65 or FZTC01000014_1_61 or FZTC01000014_1_76 or FZTC01000015_1_42 or FZTC01000015_1_516 or FZTC01000017_1_115 or FZTC01000019_1_121 or FZTC01000019_1_164 or FZTC01000019_1_171 or FZTC01000019_1_464 or FZTC01000019_1_53 or FZTC01000019_1_787

Genes: FZTC01000010_1_132, FZTC01000010_1_88, FZTC01000012_1_65, FZTC01000014_1_61, FZTC01000014_1_76, FZTC01000015_1_42, FZTC01000015_1_516, FZTC01000017_1_115, FZTC01000019_1_121, FZTC01000019_1_164, FZTC01000019_1_171, FZTC01000019_1_464, FZTC01000019_1_53, FZTC01000019_1_787, FZTC01000020_1_99, FZTC01000034_1_26, FZTC01000019_1_223